# Biosynthesis of amino acids - Methylotenera mobilis
KEGG pathway mmb01230
Organism: Methylotenera mobilis (Prokaryotes > Bacteria > Betaproteobacteria > Methylotenera)
Projected from a reference pathway through KEGG orthologs, so not all of it need apply to this organism.
Class: Pathway map

Valine/isoleucine biosynthesis, pyruvate => valine / 2-oxobutanoate => isoleucine (module M00019, complete in this genome):
Step 1: Pyruvate => (S)-2-Acetolactate. (S)-2-Acetolactate + CO2 <=> 2 Pyruvate (R00226, EC 2.2.1.6). Catalysed by acetolactate synthase I/II/III large subunit: Mmol_0618; acetolactate synthase I/III small subunit: Mmol_0617.
Step 2: (S)-2-Acetolactate <=> 3-Hydroxy-3-methyl-2-oxobutanoic acid (R05071, EC 1.1.1.86). Catalysed by ketol-acid reductoisomerase: Mmol_0616.
Step 3: 3-Hydroxy-3-methyl-2-oxobutanoic acid => (R)-2,3-Dihydroxy-3-methylbutanoate. (R)-2,3-Dihydroxy-3-methylbutanoate + NADP+ <=> 3-Hydroxy-3-methyl-2-oxobutanoic acid + NADPH + H+ (R04440, EC 1.1.1.86). Catalysed by ketol-acid reductoisomerase: Mmol_0616.
- Alternative to steps 2-3: (S)-2-Acetolactate => (R)-2,3-Dihydroxy-3-methylbutanoate. (R)-2,3-Dihydroxy-3-methylbutanoate + NADP+ <=> (S)-2-Acetolactate + NADPH + H+ (R04439, EC 1.1.1.86). Catalysed by ketol-acid reductoisomerase: Mmol_0616.
Step 4: (R)-2,3-Dihydroxy-3-methylbutanoate => 3-Methyl-2-oxobutanoic acid. (R)-2,3-Dihydroxy-3-methylbutanoate <=> 3-Methyl-2-oxobutanoic acid + H2O (R04441, EC 4.2.1.9). Catalysed by dihydroxy-acid dehydratase: Mmol_0396.
Step 5: 3-Methyl-2-oxobutanoic acid <=> L-Valine. L-Valine + 2-Oxoglutarate <=> 3-Methyl-2-oxobutanoic acid + L-Glutamate (R01214, EC 2.6.1.42). Catalysed by branched-chain amino acid aminotransferase: Mmol_1879.
Step 6: New starting compound: 2-Oxobutanoate => (S)-2-Aceto-2-hydroxybutanoate. Pyruvate + 2-Oxobutanoate <=> (S)-2-Aceto-2-hydroxybutanoate + CO2 (R08648, EC 2.2.1.6). Catalysed by acetolactate synthase I/II/III large subunit: Mmol_0618; acetolactate synthase I/III small subunit: Mmol_0617.
Step 7: (S)-2-Aceto-2-hydroxybutanoate <=> (R)-3-Hydroxy-3-methyl-2-oxopentanoate (R05069, EC 1.1.1.86). Catalysed by ketol-acid reductoisomerase: Mmol_0616.
Step 8: (R)-3-Hydroxy-3-methyl-2-oxopentanoate => (R)-2,3-Dihydroxy-3-methylpentanoate. (R)-2,3-Dihydroxy-3-methylpentanoate + NADP+ <=> (R)-3-Hydroxy-3-methyl-2-oxopentanoate + NADPH + H+ (R05068, EC 1.1.1.86). Catalysed by ketol-acid reductoisomerase: Mmol_0616.
Step 9: (R)-2,3-Dihydroxy-3-methylpentanoate => (S)-3-Methyl-2-oxopentanoic acid. (R)-2,3-Dihydroxy-3-methylpentanoate <=> (S)-3-Methyl-2-oxopentanoic acid + H2O (R05070, EC 4.2.1.9). Catalysed by dihydroxy-acid dehydratase: Mmol_0396.
Step 10: (S)-3-Methyl-2-oxopentanoic acid <=> L-Isoleucine. L-Isoleucine + 2-Oxoglutarate <=> (S)-3-Methyl-2-oxopentanoic acid + L-Glutamate (R02199, EC 2.6.1.42). Catalysed by branched-chain amino acid aminotransferase: Mmol_1879.

Lysine biosynthesis, succinyl-DAP pathway, aspartate => lysine (module M00016, complete in this genome):
Step 1: L-Aspartate => 4-Phospho-L-aspartate. ATP + L-Aspartate <=> ADP + 4-Phospho-L-aspartate (R00480, EC 2.7.2.4). Catalysed by aspartate kinase: Mmol_1906.
Step 2: 4-Phospho-L-aspartate => L-Aspartate 4-semialdehyde. L-Aspartate 4-semialdehyde + Orthophosphate + NADP+ <=> 4-Phospho-L-aspartate + NADPH + H+ (R02291, EC 1.2.1.11). Catalysed by aspartate-semialdehyde dehydrogenase: Mmol_0975.
Step 3: L-Aspartate 4-semialdehyde => (2S,4S)-4-Hydroxy-2,3,4,5-tetrahydrodipicolinate. L-Aspartate 4-semialdehyde + Pyruvate <=> (2S,4S)-4-Hydroxy-2,3,4,5-tetrahydrodipicolinate + H2O (R10147, EC 4.3.3.7). Catalysed by 4-hydroxy-tetrahydrodipicolinate synthase: Mmol_1953.
Step 4: (2S,4S)-4-Hydroxy-2,3,4,5-tetrahydrodipicolinate => 2,3,4,5-Tetrahydrodipicolinate. 2,3,4,5-Tetrahydrodipicolinate + NAD+ + H2O <=> (2S,4S)-4-Hydroxy-2,3,4,5-tetrahydrodipicolinate + NADH + H+ (R04198, EC 1.17.1.8). Catalysed by 4-hydroxy-tetrahydrodipicolinate reductase: Mmol_1708. Alternatively: 2,3,4,5-Tetrahydrodipicolinate + NADP+ + H2O <=> (2S,4S)-4-Hydroxy-2,3,4,5-tetrahydrodipicolinate + NADPH + H+ (R04199, EC 1.17.1.8). Catalysed by 4-hydroxy-tetrahydrodipicolinate reductase: Mmol_1708.
Step 5: 2,3,4,5-Tetrahydrodipicolinate => N-Succinyl-2-L-amino-6-oxoheptanedioate. Succinyl-CoA + 2,3,4,5-Tetrahydrodipicolinate + H2O <=> CoA + N-Succinyl-2-L-amino-6-oxoheptanedioate (R04365, EC 2.3.1.117). Catalysed by 2,3,4,5-tetrahydropyridine-2,6-dicarboxylate N-succinyltransferase: Mmol_0700.
Step 6: N-Succinyl-2-L-amino-6-oxoheptanedioate => N-Succinyl-LL-2,6-diaminoheptanedioate. N-Succinyl-LL-2,6-diaminoheptanedioate + 2-Oxoglutarate <=> N-Succinyl-2-L-amino-6-oxoheptanedioate + L-Glutamate (R04475, EC 2.6.1.17). Catalysed by acetylornithine/N-succinyldiaminopimelate aminotransferase: Mmol_1370; N-succinyldiaminopimelate aminotransferase: Mmol_0847.
Step 7: N-Succinyl-LL-2,6-diaminoheptanedioate => LL-2,6-Diaminoheptanedioate. N-Succinyl-LL-2,6-diaminoheptanedioate + H2O <=> Succinate + LL-2,6-Diaminoheptanedioate (R02734, EC 3.5.1.18). Catalysed by succinyl-diaminopimelate desuccinylase: Mmol_0698.
Step 8: LL-2,6-Diaminoheptanedioate <=> meso-2,6-Diaminoheptanedioate (R02735, EC 5.1.1.7). Catalysed by diaminopimelate epimerase: Mmol_2194.
Step 9: meso-2,6-Diaminoheptanedioate => L-Lysine. meso-2,6-Diaminoheptanedioate <=> L-Lysine + CO2 (R00451, EC 4.1.1.20). Catalysed by diaminopimelate decarboxylase: Mmol_2277.

Histidine biosynthesis, PRPP => histidine (module M00026, complete in this genome):
Step 1: 5-Phospho-alpha-D-ribose 1-diphosphate => 1-(5-Phospho-D-ribosyl)-ATP. 1-(5-Phospho-D-ribosyl)-ATP + Diphosphate <=> ATP + 5-Phospho-alpha-D-ribose 1-diphosphate (R01071, EC 2.4.2.17). Catalysed by ATP phosphoribosyltransferase: Mmol_0310; ATP phosphoribosyltransferase regulatory subunit: Mmol_0894.
Step 2: 1-(5-Phospho-D-ribosyl)-ATP => Phosphoribosyl-AMP. 1-(5-Phospho-D-ribosyl)-ATP + H2O <=> Phosphoribosyl-AMP + Diphosphate (R04035, EC 3.6.1.31). Catalysed by phosphoribosyl-ATP pyrophosphohydrolase: Mmol_0319.
Step 3: Phosphoribosyl-AMP => 5-(5-Phospho-D-ribosylaminoformimino)-1-(5-phosphoribosyl)-imidazole-4-carboxamide. Phosphoribosyl-AMP + H2O <=> 5-(5-Phospho-D-ribosylaminoformimino)-1-(5-phosphoribosyl)-imidazole-4-carboxamide (R04037, EC 3.5.4.19). Catalysed by phosphoribosyl-AMP cyclohydrolase: Mmol_0318.
Step 4: 5-(5-Phospho-D-ribosylaminoformimino)-1-(5-phosphoribosyl)-imidazole-4-carboxamide <=> N-(5'-Phospho-D-1'-ribulosylformimino)-5-amino-1-(5''-phospho-D-ribosyl)-4-imidazolecarboxamide (R04640, EC 5.3.1.16). Catalysed by phosphoribosylformimino-5-aminoimidazole carboxamide ribotide isomerase: Mmol_0316, Mmol_1336.
Step 5: N-(5'-Phospho-D-1'-ribulosylformimino)-5-amino-1-(5''-phospho-D-ribosyl)-4-imidazolecarboxamide => D-erythro-1-(Imidazol-4-yl)glycerol 3-phosphate. N-(5'-Phospho-D-1'-ribulosylformimino)-5-amino-1-(5''-phospho-D-ribosyl)-4-imidazolecarboxamide + L-Glutamine <=> D-erythro-1-(Imidazol-4-yl)glycerol 3-phosphate + 1-(5'-Phosphoribosyl)-5-amino-4-imidazolecarboxamide + L-Glutamate (R04558, EC 4.3.2.10). Catalysed by imidazole glycerol-phosphate synthase subunit HisF: Mmol_0317; imidazole glycerol-phosphate synthase subunit HisH: Mmol_0315.
Step 6: D-erythro-1-(Imidazol-4-yl)glycerol 3-phosphate => 3-(Imidazol-4-yl)-2-oxopropyl phosphate. D-erythro-1-(Imidazol-4-yl)glycerol 3-phosphate <=> 3-(Imidazol-4-yl)-2-oxopropyl phosphate + H2O (R03457, EC 4.2.1.19). Catalysed by imidazoleglycerol-phosphate dehydratase: Mmol_0314.
Step 7: 3-(Imidazol-4-yl)-2-oxopropyl phosphate => L-Histidinol phosphate. L-Histidinol phosphate + 2-Oxoglutarate <=> 3-(Imidazol-4-yl)-2-oxopropyl phosphate + L-Glutamate (R03243, EC 2.6.1.9). Catalysed by histidinol-phosphate aminotransferase: Mmol_0312, Mmol_0992.
Step 8: L-Histidinol phosphate => L-Histidinol. L-Histidinol phosphate + H2O <=> L-Histidinol + Orthophosphate (R03013, EC 3.1.3.15). Catalysed by histidinol-phosphatase: Mmol_1929.
Step 9: L-Histidinol => L-Histidinal. L-Histidinol + NAD+ <=> L-Histidinal + NADH + H+ (R03012, EC 1.1.1.23). Catalysed by histidinol dehydrogenase: Mmol_0311.
Step 10: L-Histidinal => L-Histidine. L-Histidinal + H2O + NAD+ <=> L-Histidine + NADH + H+ (R01163, EC 1.1.1.23). Catalysed by histidinol dehydrogenase: Mmol_0311.

Shikimate pathway, phosphoenolpyruvate + erythrose-4P => chorismate (module M00022, complete in this genome):
Step 1: Phosphoenolpyruvate + D-Erythrose 4-phosphate => 2-Dehydro-3-deoxy-D-arabino-heptonate 7-phosphate. Phosphoenolpyruvate + D-Erythrose 4-phosphate + H2O <=> 2-Dehydro-3-deoxy-D-arabino-heptonate 7-phosphate + Orthophosphate (R01826, EC 2.5.1.54). Catalysed by 3-deoxy-7-phosphoheptulonate synthase: Mmol_2124.
Step 2: 2-Dehydro-3-deoxy-D-arabino-heptonate 7-phosphate => 3-Dehydroquinate. 2-Dehydro-3-deoxy-D-arabino-heptonate 7-phosphate <=> 3-Dehydroquinate + Orthophosphate (R03083, EC 4.2.3.4). Catalysed by 3-dehydroquinate synthase: Mmol_2145.
Step 3: 3-Dehydroquinate => 3-Dehydroshikimate. 3-Dehydroquinate <=> 3-Dehydroshikimate + H2O (R03084, EC 4.2.1.10). Catalysed by 3-dehydroquinate dehydratase II: Mmol_0157.
Step 4: 3-Dehydroshikimate => Shikimate. Shikimate + NADP+ <=> 3-Dehydroshikimate + NADPH + H+ (R02413, EC 1.1.1.25). Catalysed by shikimate dehydrogenase: Mmol_2136.
Step 5: Shikimate => Shikimate 3-phosphate. ATP + Shikimate <=> ADP + Shikimate 3-phosphate (R02412, EC 2.7.1.71). Catalysed by shikimate kinase: Mmol_2146.
Step 6: Shikimate 3-phosphate => 5-O-(1-Carboxyvinyl)-3-phosphoshikimate. Phosphoenolpyruvate + Shikimate 3-phosphate <=> Orthophosphate + 5-O-(1-Carboxyvinyl)-3-phosphoshikimate (R03460, EC 2.5.1.19). Catalysed by 3-phosphoshikimate 1-carboxyvinyltransferase: Mmol_1516.
Step 7: 5-O-(1-Carboxyvinyl)-3-phosphoshikimate => Chorismate. 5-O-(1-Carboxyvinyl)-3-phosphoshikimate <=> Chorismate + Orthophosphate (R01714, EC 4.2.3.5). Catalysed by chorismate synthase: Mmol_0600.

Tryptophan biosynthesis, chorismate => tryptophan (module M00023, complete in this genome):
Step 1: Chorismate => Anthranilate. Chorismate + Ammonia <=> Anthranilate + Pyruvate + H2O (R00985, EC 4.1.3.27). Catalysed by anthranilate synthase component I: Mmol_2237; anthranilate synthase component II: Mmol_2172. Alternatively: Chorismate + L-Glutamine <=> Anthranilate + Pyruvate + L-Glutamate (R00986, EC 4.1.3.27). Catalysed by anthranilate synthase component I: Mmol_2237; anthranilate synthase component II: Mmol_2172.
Step 2: Anthranilate => N-(5-Phospho-D-ribosyl)anthranilate. N-(5-Phospho-D-ribosyl)anthranilate + Diphosphate <=> Anthranilate + 5-Phospho-alpha-D-ribose 1-diphosphate (R01073, EC 2.4.2.18). Catalysed by anthranilate phosphoribosyltransferase: Mmol_2173.
Step 3: N-(5-Phospho-D-ribosyl)anthranilate <=> 1-(2-Carboxyphenylamino)-1-deoxy-D-ribulose 5-phosphate (R03509, EC 5.3.1.24). Catalysed by phosphoribosylanthranilate isomerase: Mmol_0979.
Step 4: 1-(2-Carboxyphenylamino)-1-deoxy-D-ribulose 5-phosphate => Indoleglycerol phosphate. 1-(2-Carboxyphenylamino)-1-deoxy-D-ribulose 5-phosphate <=> Indoleglycerol phosphate + CO2 + H2O (R03508, EC 4.1.1.48). Catalysed by indole-3-glycerol phosphate synthase: Mmol_2175.
Step 5: Indoleglycerol phosphate => L-Tryptophan. L-Serine + Indoleglycerol phosphate <=> L-Tryptophan + D-Glyceraldehyde 3-phosphate + H2O (R02722, EC 4.2.1.20). Catalysed by tryptophan synthase alpha chain: Mmol_0981; tryptophan synthase beta chain: Mmol_0980.

Glycolysis, core module involving three-carbon compounds (module M00002, complete in this genome):
Step 1: Glycerone phosphate <=> D-Glyceraldehyde 3-phosphate. D-Glyceraldehyde 3-phosphate <=> Glycerone phosphate (R01015, EC 5.3.1.1). Catalysed by triosephosphate isomerase (TIM): Mmol_1608, Mmol_1626.
Step 2: D-Glyceraldehyde 3-phosphate <=> 3-Phospho-D-glyceroyl phosphate. D-Glyceraldehyde 3-phosphate + Orthophosphate + NAD+ <=> 3-Phospho-D-glyceroyl phosphate + NADH + H+ (R01061, EC 1.2.1.12). Catalysed by glyceraldehyde 3-phosphate dehydrogenase (phosphorylating): Mmol_1979.
Step 3: 3-Phospho-D-glyceroyl phosphate <=> 3-Phospho-D-glycerate. ATP + 3-Phospho-D-glycerate <=> ADP + 3-Phospho-D-glyceroyl phosphate (R01512, EC 2.7.2.3). Catalysed by phosphoglycerate kinase: Mmol_1978.
Step 4: 3-Phospho-D-glycerate <=> 2-Phospho-D-glycerate. 2-Phospho-D-glycerate <=> 3-Phospho-D-glycerate (R01518, EC 5.4.2.12). Catalysed by 2,3-bisphosphoglycerate-independent phosphoglycerate mutase: Mmol_0564.
Step 5: 2-Phospho-D-glycerate <=> Phosphoenolpyruvate. 2-Phospho-D-glycerate <=> Phosphoenolpyruvate + H2O (R00658, EC 4.2.1.11). Catalysed by enolase 1/2/3: Mmol_1550.
Step 6: Phosphoenolpyruvate => Pyruvate. ATP + Pyruvate <=> ADP + Phosphoenolpyruvate (R00200, EC 2.7.1.40). Catalysed by pyruvate kinase: Mmol_1977.

Threonine biosynthesis, aspartate => homoserine => threonine (module M00018, complete in this genome):
Step 1: L-Aspartate => 4-Phospho-L-aspartate. Reaction R00480 (Mmol_1906), as in step 1 of module M00016.
Step 2: 4-Phospho-L-aspartate => L-Aspartate 4-semialdehyde. Reaction R02291 (Mmol_0975), as in step 2 of module M00016.
Step 3: L-Aspartate 4-semialdehyde => L-Homoserine. L-Homoserine + NAD+ <=> L-Aspartate 4-semialdehyde + NADH + H+ (R01773, EC 1.1.1.3). Catalysed by homoserine dehydrogenase: Mmol_1533. Alternatively: L-Homoserine + NADP+ <=> L-Aspartate 4-semialdehyde + NADPH + H+ (R01775, EC 1.1.1.3). Catalysed by homoserine dehydrogenase: Mmol_1533.
Step 4: L-Homoserine => O-Phospho-L-homoserine. ATP + L-Homoserine <=> ADP + O-Phospho-L-homoserine (R01771, EC 2.7.1.39). Catalysed by homoserine kinase type II: Mmol_0412.
Step 5: O-Phospho-L-homoserine => L-Threonine. O-Phospho-L-homoserine + H2O <=> L-Threonine + Orthophosphate (R01466, EC 4.2.3.1). Catalysed by threonine synthase: Mmol_1532.

Ornithine biosynthesis, glutamate => ornithine (module M00028, complete in this genome):
Step 1: L-Glutamate => N-Acetyl-L-glutamate. Acetyl-CoA + L-Glutamate <=> CoA + N-Acetyl-L-glutamate (R00259, EC 2.3.1.1). Catalysed by glutamate N-acetyltransferase / amino-acid N-acetyltransferase: Mmol_0512; amino-acid N-acetyltransferase: Mmol_1987.
Step 2: N-Acetyl-L-glutamate => N-Acetyl-L-glutamate 5-phosphate. ATP + N-Acetyl-L-glutamate <=> ADP + N-Acetyl-L-glutamate 5-phosphate (R02649, EC 2.7.2.8). Catalysed by acetylglutamate kinase: Mmol_1989.
Step 3: N-Acetyl-L-glutamate 5-phosphate => N-Acetyl-L-glutamate 5-semialdehyde. N-Acetyl-L-glutamate 5-semialdehyde + Orthophosphate + NADP+ <=> N-Acetyl-L-glutamate 5-phosphate + NADPH + H+ (R03443, EC 1.2.1.38). Catalysed by N-acetyl-gamma-glutamyl-phosphate reductase: Mmol_0193.
Step 4: N-Acetyl-L-glutamate 5-semialdehyde => N-Acetylornithine. N-Acetylornithine + 2-Oxoglutarate <=> N-Acetyl-L-glutamate 5-semialdehyde + L-Glutamate (R02283, EC 2.6.1.11). Catalysed by acetylornithine/N-succinyldiaminopimelate aminotransferase: Mmol_1370.
Step 5: N-Acetylornithine => L-Ornithine. N-Acetylornithine + L-Glutamate <=> L-Ornithine + N-Acetyl-L-glutamate (R02282, EC 2.3.1.35). Catalysed by glutamate N-acetyltransferase / amino-acid N-acetyltransferase: Mmol_0512.

Pentose phosphate pathway, non-oxidative phase, fructose-6P => ribose-5P (module M00007, complete in this genome):
Step 1: D-Fructose 6-phosphate + D-Glyceraldehyde 3-phosphate <=> D-Erythrose 4-phosphate + D-Xylulose 5-phosphate (R01067, EC 2.2.1.1). Catalysed by transketolase: Mmol_1980.
Step 2: D-Erythrose 4-phosphate + D-Fructose 6-phosphate <=> Sedoheptulose 7-phosphate + D-Glyceraldehyde 3-phosphate. Sedoheptulose 7-phosphate + D-Glyceraldehyde 3-phosphate <=> D-Erythrose 4-phosphate + D-Fructose 6-phosphate (R08575, EC 2.2.1.2). Catalysed by transaldolase: Mmol_1339.
Step 3: Sedoheptulose 7-phosphate + D-Glyceraldehyde 3-phosphate <=> D-Ribose 5-phosphate + D-Xylulose 5-phosphate (R01641, EC 2.2.1.1). Catalysed by transketolase: Mmol_1980.
Step 4: D-Xylulose 5-phosphate <=> D-Ribulose 5-phosphate. D-Ribulose 5-phosphate <=> D-Xylulose 5-phosphate (R01529, EC 5.1.3.1). Catalysed by ribulose-phosphate 3-epimerase: Mmol_2239.
Step 5: D-Ribulose 5-phosphate <=> D-Ribose 5-phosphate. D-Ribose 5-phosphate <=> D-Ribulose 5-phosphate (R01056, EC 5.3.1.6). Catalysed by ribose 5-phosphate isomerase A: Mmol_0287, Mmol_1429.

Citrate cycle, first carbon oxidation, oxaloacetate => 2-oxoglutarate (module M00010, complete in this genome):
Step 1: Oxaloacetate + Acetyl-CoA => Citrate. Citrate + CoA <=> Acetyl-CoA + H2O + Oxaloacetate (R00351, EC 2.3.3.1, 2.3.3.5). Catalysed by citrate synthase: Mmol_0197; 2-methylcitrate synthase: Mmol_0749.
Step 2: Citrate => Isocitrate. Citrate <=> cis-Aconitate + H2O (R01325, EC 4.2.1.3). Catalysed by aconitate hydratase 2 / 2-methylisocitrate dehydratase: Mmol_0766. Then: Isocitrate <=> cis-Aconitate + H2O (R01900, EC 4.2.1.3). Catalysed by aconitate hydratase 2 / 2-methylisocitrate dehydratase: Mmol_0766. Alternatively: Citrate <=> Isocitrate (R01324, EC 4.2.1.3). Catalysed by aconitate hydratase 2 / 2-methylisocitrate dehydratase: Mmol_0766.
Step 3: Isocitrate => 2-Oxoglutarate. Isocitrate + NADP+ <=> Oxalosuccinate + NADPH + H+ (R01899, EC 1.1.1.42). Catalysed by isocitrate dehydrogenase: Mmol_0597. Then: Oxalosuccinate <=> 2-Oxoglutarate + CO2 (R00268, EC 1.1.1.42). Catalysed by isocitrate dehydrogenase: Mmol_0597. Alternatively: Isocitrate + NADP+ <=> 2-Oxoglutarate + CO2 + NADPH + H+ (R00267, EC 1.1.1.42). Catalysed by isocitrate dehydrogenase: Mmol_0597.

Proline biosynthesis, glutamate => proline (module M00015, complete in this genome):
Step 1: L-Glutamate => L-Glutamyl 5-phosphate. ATP + L-Glutamate <=> ADP + L-Glutamyl 5-phosphate (R00239, EC 2.7.2.11). Catalysed by glutamate 5-kinase: Mmol_0524.
Step 2: L-Glutamyl 5-phosphate => L-Glutamate 5-semialdehyde. L-Glutamate 5-semialdehyde + Orthophosphate + NADP+ <=> L-Glutamyl 5-phosphate + NADPH + H+ (R03313, EC 1.2.1.41). Catalysed by glutamate-5-semialdehyde dehydrogenase: Mmol_0579.
Step 3: L-Glutamate 5-semialdehyde => (S)-1-Pyrroline-5-carboxylate. L-Glutamate 5-semialdehyde <=> (S)-1-Pyrroline-5-carboxylate + H2O (R03314). Non-enzymatic.
Step 4: (S)-1-Pyrroline-5-carboxylate => L-Proline. L-Proline + NADP+ <=> (S)-1-Pyrroline-5-carboxylate + NADPH + H+ (R01251, EC 1.5.1.2). Catalysed by pyrroline-5-carboxylate reductase: Mmol_0630.

Pentose phosphate pathway, archaea, fructose-6P => ribose-5P (module M00580, complete in this genome):
Step 1: D-Fructose 6-phosphate <=> D-arabino-Hex-3-ulose 6-phosphate. D-arabino-Hex-3-ulose 6-phosphate <=> D-Fructose 6-phosphate (R05339, EC 5.3.1.27). Catalysed by 6-phospho-3-hexuloisomerase: Mmol_1337.
Step 2: D-arabino-Hex-3-ulose 6-phosphate <=> D-Ribulose 5-phosphate. D-Ribulose 5-phosphate + Formaldehyde <=> D-arabino-Hex-3-ulose 6-phosphate (R05338, EC 4.1.2.43). Catalysed by 3-hexulose-6-phosphate synthase: Mmol_0313, Mmol_1338.
Step 3: D-Ribulose 5-phosphate <=> D-Ribose 5-phosphate. Reaction R01056 (Mmol_0287, Mmol_1429), as in step 5 of module M00007.

Arginine biosynthesis, ornithine => arginine (module M00844, complete in this genome):
Step 1: Carbamoyl phosphate + L-Ornithine => L-Citrulline. Carbamoyl phosphate + L-Ornithine <=> Orthophosphate + L-Citrulline (R01398, EC 2.1.3.3). Catalysed by ornithine carbamoyltransferase: Mmol_1369.
Step 2: L-Citrulline + L-Aspartate => N-(L-Arginino)succinate. ATP + L-Citrulline + L-Aspartate <=> AMP + Diphosphate + N-(L-Arginino)succinate (R01954, EC 6.3.4.5). Catalysed by argininosuccinate synthase: Mmol_1368.
Step 3: N-(L-Arginino)succinate => L-Arginine + Fumarate. N-(L-Arginino)succinate <=> Fumarate + L-Arginine (R01086, EC 4.3.2.1). Catalysed by argininosuccinate lyase: Mmol_0170.

Cysteine biosynthesis, serine => cysteine (module M00021, complete in this genome):
Step 1: L-Serine => O-Acetyl-L-serine. L-Serine + Acetyl-CoA <=> O-Acetyl-L-serine + CoA (R00586, EC 2.3.1.30). Catalysed by serine O-acetyltransferase: Mmol_0798, Mmol_1670.
Step 2: O-Acetyl-L-serine + Hydrogen sulfide => L-Cysteine. O-Acetyl-L-serine + Hydrogen sulfide <=> L-Cysteine + Acetate (R00897, EC 2.5.1.47). Catalysed by cysteine synthase: Mmol_0796.

Methionine biosynthesis, aspartate => homoserine => methionine (module M00017, partly present):
Step 1: L-Aspartate => 4-Phospho-L-aspartate. Reaction R00480 (Mmol_1906), as in step 1 of module M00016.
Step 2: 4-Phospho-L-aspartate => L-Aspartate 4-semialdehyde. Reaction R02291 (Mmol_0975), as in step 2 of module M00016.
Step 3: L-Aspartate 4-semialdehyde => L-Homoserine. Reaction R01773 (Mmol_1533), as in step 3 of module M00018. Alternatively: Reaction R01775 (Mmol_1533), as in step 3 of module M00018.
Step 4: L-Homoserine => O-Succinyl-L-homoserine. Succinyl-CoA + L-Homoserine <=> CoA + O-Succinyl-L-homoserine (R01777, EC 2.3.1.46). Catalysed by homoserine O-acetyltransferase/O-succinyltransferase: Mmol_2244.
Step 5: O-Succinyl-L-homoserine => L-Cystathionine. Reaction R03260. No gene is listed for this step.
Step 6: From the product of step 3: L-Homoserine => O-Phospho-L-homoserine. Reaction R01771 (Mmol_0412), as in step 4 of module M00018.
Step 7: O-Phospho-L-homoserine => L-Cystathionine. Reaction R13363. No gene is listed for this step.
Step 8: L-Cystathionine => L-Homocysteine. Reaction R01286. No gene is listed for this step.
Step 9: L-Homocysteine => L-Methionine. 5-Methyltetrahydrofolate + L-Homocysteine <=> Tetrahydrofolate + L-Methionine (R00946, EC 2.1.1.13). Catalysed by 5-methyltetrahydrofolate--homocysteine methyltransferase: Mmol_2286. Alternatively: 5-Methyltetrahydropteroyltri-L-glutamate + L-Homocysteine <=> Tetrahydropteroyltri-L-glutamate + L-Methionine (R04405, EC 2.1.1.14). Catalysed by 5-methyltetrahydropteroyltriglutamate--homocysteine methyltransferase: Mmol_0966.

Tyrosine biosynthesis, chorismate => HPP => tyrosine (module M00025, partly present):
Step 1: Chorismate <=> Prephenate (R01715, EC 5.4.99.5). Catalysed by chorismate mutase / prephenate dehydratase: Mmol_0991.
Step 2: Prephenate => 3-(4-Hydroxyphenyl)pyruvate. Prephenate + NAD+ <=> 3-(4-Hydroxyphenyl)pyruvate + CO2 + NADH + H+ (R01728, EC 1.3.1.12). Catalysed by prephenate dehydrogenase: Mmol_1515.
Step 3: 3-(4-Hydroxyphenyl)pyruvate => L-Tyrosine. L-Tyrosine + 2-Oxoglutarate <=> 3-(4-Hydroxyphenyl)pyruvate + L-Glutamate (R00734, EC 2.6.1.1, 2.6.1.9). Catalysed by aspartate aminotransferase: Mmol_1188; histidinol-phosphate aminotransferase: Mmol_0312, Mmol_0992.

Isoleucine biosynthesis, pyruvate => 2-oxobutanoate (module M00535, partly present):
Step 1: Pyruvate => (R)-2-Methylmalate. Reaction R07399. No gene is listed for this step.
Step 2: (R)-2-Methylmalate => 2-Methylmaleate. (R)-2-Methylmalate <=> 2-Methylmaleate + H2O (R03896, EC 4.2.1.35). Catalysed by 3-isopropylmalate/(R)-2-methylmalate dehydratase large subunit: Mmol_0971; 3-isopropylmalate/(R)-2-methylmalate dehydratase small subunit: Mmol_0973.
Step 3: 2-Methylmaleate => D-erythro-3-Methylmalate. 2-Methylmaleate + H2O <=> D-erythro-3-Methylmalate (R03898, EC 4.2.1.35). Catalysed by 3-isopropylmalate/(R)-2-methylmalate dehydratase large subunit: Mmol_0971; 3-isopropylmalate/(R)-2-methylmalate dehydratase small subunit: Mmol_0973.
Step 4: D-erythro-3-Methylmalate => 2-Oxobutanoate. 2-Oxobutanoate + CO2 + NADH + H+ <=> D-erythro-3-Methylmalate + NAD+ (R00994, EC 1.1.1.85). Catalysed by 3-isopropylmalate dehydrogenase: Mmol_0974.

Serine biosynthesis, glycerate-3P => serine (module M00020, partly present):
Step 1: 3-Phospho-D-glycerate <=> 3-Phosphonooxypyruvate. Reaction R01513. No gene is listed for this step.
Step 2: 3-Phosphonooxypyruvate <=> O-Phospho-L-serine. O-Phospho-L-serine + 2-Oxoglutarate <=> 3-Phosphonooxypyruvate + L-Glutamate (R04173, EC 2.6.1.52). Catalysed by phosphoserine aminotransferase: Mmol_0990.
Step 3: O-Phospho-L-serine => L-Serine. O-Phospho-L-serine + H2O <=> L-Serine + Orthophosphate (R00582, EC 3.1.3.3). Catalysed by phosphoserine phosphatase: Mmol_0675.

Further reactions:
- L-Threonine => 2-Oxobutanoate. L-Threonine <=> 2-Oxobutanoate + Ammonia (R00996, EC 4.3.1.19). Catalysed by threonine dehydratase: Mmol_0286.
- L-Methionine => S-Adenosyl-L-methionine. Orthophosphate + Diphosphate + S-Adenosyl-L-methionine <=> ATP + L-Methionine + H2O (R00177, EC 2.5.1.6). Catalysed by S-adenosylmethionine synthetase: Mmol_2193.
- Prephenate => Phenylpyruvate. Prephenate <=> Phenylpyruvate + H2O + CO2 (R01373, EC 4.2.1.51). Catalysed by chorismate mutase / prephenate dehydratase: Mmol_0991.
- Phenylpyruvate => L-Phenylalanine. L-Phenylalanine + 2-Oxoglutarate <=> Phenylpyruvate + L-Glutamate (R00694, EC 2.6.1.1, 2.6.1.9). Catalysed by aspartate aminotransferase: Mmol_1188; histidinol-phosphate aminotransferase: Mmol_0312, Mmol_0992.
- L-Arogenate => L-Phenylalanine. L-Arogenate <=> L-Phenylalanine + H2O + CO2 (R00691, EC 4.2.1.51). Catalysed by chorismate mutase / prephenate dehydratase: Mmol_0991.
- D-Ribose 5-phosphate => 5-Phospho-alpha-D-ribose 1-diphosphate. ATP + D-Ribose 5-phosphate <=> AMP + 5-Phospho-alpha-D-ribose 1-diphosphate (R01049, EC 2.7.6.1). Catalysed by ribose-phosphate pyrophosphokinase: Mmol_1830.
- Pyruvate => Oxaloacetate. ATP + Pyruvate + HCO3- <=> ADP + Orthophosphate + Oxaloacetate (R00344, EC 6.4.1.1). Catalysed by pyruvate carboxylase subunit A: Mmol_1149; pyruvate carboxylase subunit B: Mmol_1150.
- 3-Methyl-2-oxobutanoic acid => alpha-Isopropylmalate. alpha-Isopropylmalate + CoA <=> Acetyl-CoA + 3-Methyl-2-oxobutanoic acid + H2O (R01213, EC 2.3.3.13). Catalysed by 2-isopropylmalate synthase: Mmol_1932.
- alpha-Isopropylmalate => (2R,3S)-3-Isopropylmalate. (2R,3S)-3-Isopropylmalate <=> alpha-Isopropylmalate (R10170, EC 4.2.1.33). Catalysed by 3-isopropylmalate/(R)-2-methylmalate dehydratase large subunit: Mmol_0971; 3-isopropylmalate/(R)-2-methylmalate dehydratase small subunit: Mmol_0973.
- (2R,3S)-3-Isopropylmalate => 4-Methyl-2-oxopentanoate. (2R,3S)-3-Isopropylmalate + NAD+ <=> 4-Methyl-2-oxopentanoate + CO2 + NADH + H+ (R10052, EC 1.1.1.85). Catalysed by 3-isopropylmalate dehydrogenase: Mmol_0974.
- L-Aspartate <=> Oxaloacetate. L-Aspartate + 2-Oxoglutarate <=> Oxaloacetate + L-Glutamate (R00355, EC 2.6.1.1). Catalysed by aspartate aminotransferase: Mmol_1188.
- L-Aspartate => L-Asparagine. ATP + L-Aspartate + L-Glutamine + H2O <=> AMP + Diphosphate + L-Asparagine + L-Glutamate (R00578, EC 6.3.5.4). Catalysed by asparagine synthase (glutamine-hydrolysing): Mmol_0913.
- L-Glutamine => L-Glutamate. 2 L-Glutamate + NADP+ <=> L-Glutamine + 2-Oxoglutarate + NADPH + H+ (R00114, EC 1.4.1.13). Catalysed by glutamate synthase (NADPH) large chain: Mmol_2309; glutamate synthase (NADPH) small chain: Mmol_2308.
- Glycine <=> L-Serine. 5,10-Methylenetetrahydrofolate + Glycine + H2O <=> Tetrahydrofolate + L-Serine (R00945, EC 2.1.2.1). Catalysed by glycine hydroxymethyltransferase: Mmol_1559.
- L-Serine => Pyruvate. L-Serine <=> Pyruvate + Ammonia (R00220, EC 4.3.1.19). Catalysed by threonine dehydratase: Mmol_0286.
- 2-Oxoglutarate <=> L-Glutamate. L-Alanine + 2-Oxoglutarate <=> Pyruvate + L-Glutamate (R00258, EC 2.6.1.2). Catalysed by alanine-synthesizing transaminase: Mmol_1534.
- (S)-1-Pyrroline-5-carboxylate => L-Proline. L-Proline + NAD+ <=> (S)-1-Pyrroline-5-carboxylate + NADH + H+ (R01248, EC 1.5.1.2). Catalysed by pyrroline-5-carboxylate reductase: Mmol_0630.
- O-Phospho-L-serine => L-Cysteine. O-Phospho-L-serine + Hydrogen sulfide <=> L-Cysteine + Orthophosphate (R07274, EC 2.5.1.47). Catalysed by cysteine synthase: Mmol_0796.
- O-Acetyl-L-serine => S-Sulfo-L-cysteine. O-Acetyl-L-serine + Thiosulfate <=> S-Sulfo-L-cysteine + Acetate (R03132, EC 2.5.1.144). Catalysed by S-sulfo-L-cysteine synthase (O-acetyl-L-serine-dependent): Mmol_0705.
- L-Histidinol => L-Histidine. L-Histidinol + 2 NAD+ + H2O <=> L-Histidine + 2 NADH + 2 H+ (R01158, EC 1.1.1.23). Catalysed by histidinol dehydrogenase: Mmol_0311.
- L-Leucine <=> 4-Methyl-2-oxopentanoate. L-Leucine + 2-Oxoglutarate <=> 4-Methyl-2-oxopentanoate + L-Glutamate (R01090, EC 2.6.1.42). Catalysed by branched-chain amino acid aminotransferase: Mmol_1879.

Modules complete in this genome:
- Valine/isoleucine biosynthesis, pyruvate => valine / 2-oxobutanoate => isoleucine (M00019)
- Cysteine biosynthesis, serine => cysteine (M00021)
- Shikimate pathway, phosphoenolpyruvate + erythrose-4P => chorismate (M00022)
- Tryptophan biosynthesis, chorismate => tryptophan (M00023)
- Histidine biosynthesis, PRPP => histidine (M00026)
- Ornithine biosynthesis, glutamate => ornithine (M00028)
- Citrate cycle, first carbon oxidation, oxaloacetate => 2-oxoglutarate (M00010)
- Glycolysis, core module involving three-carbon compounds (M00002)
- PRPP biosynthesis, ribose-5P => PRPP (M00005)
- Pentose phosphate pathway, non-oxidative phase, fructose-6P => ribose-5P (M00007)
- Proline biosynthesis, glutamate => proline (M00015)
- Lysine biosynthesis, succinyl-DAP pathway, aspartate => lysine (M00016)
- Threonine biosynthesis, aspartate => homoserine => threonine (M00018)
- Isoleucine biosynthesis, threonine => 2-oxobutanoate => isoleucine (M00570)
- Pentose phosphate pathway, archaea, fructose-6P => ribose-5P (M00580)
- Leucine biosynthesis, 2-oxoisovalerate => 2-oxoisocaproate (M00432)
- Arginine biosynthesis, ornithine => arginine (M00844)
